One subsystem of AGORA2 Campylobacter jejuni subsp jejuni P110B, a genome-scale metabolic model of Campylobacter jejuni subsp jejuni P110B, version 2.01: 9 reactions and 7 genes.

1. ATP:2-deoxy-5-hydroxymethylcytidine-5-diphosphate phosphotransferase
   2-Deoxy-5-hydroxymethylcytidine-5-diphosphate + ATP <-> 2-Deoxy-5-hydroxymethylcytidine-5-triphosphate + ADP  (cytosol)
   Genes: WP_002858685.1

2. Cytidine Deaminase, EC 3.5.4.5
   Cytidine + H2O + H+ -> Ammonium + Uridine  (cytosol)
   Genes: CJJP110B_RS0102335

3. Deoxycytidine Deaminase, EC 3.5.4.5
   Deoxycytidine + H2O + H+ -> Deoxyuridine + Ammonium  (cytosol)
   Genes: CJJP110B_RS0102335

4. Dihydropyrimidinase (5, 6-Dihydrouracil), EC 3.5.2.2
   5,6-dihydrouracil + H2O -> N-carbamoyl-beta-alaninate + H+  (cytosol)
   Genes: CJJP110B_RS0107370

5. DUTP Diphosphatase, EC 3.6.1.-, 3.6.1.23, 3.6.1.9
   dUTP + H2O -> dUMP + H+ + Diphosphate  (cytosol)
   Genes: CJJP110B_RS0108195 or WP_002836742.1

6. 5-Nucleotidase (dUMP), EC 3.1.3.5, 3.1.3.89
   dUMP + H2O -> Deoxyuridine + phosphate  (cytosol)
   Genes: CJJP110B_RS0107400

7. 5, 6-Dihydrouracil:NAD+ Oxidoreductase, EC 1.3.1.1
   5,6-dihydrouracil + NAD+ -> H+ + NADH + uracil  (cytosol)
   Genes: WP_002851653.1

8. 5, 6-Dihydrothymine:NAD+ Oxidoreductase, EC 1.3.1.1
   H+ + NADH + Thymine -> 5,6-dihydrothymine + NAD+  (cytosol)
   Genes: WP_002851653.1

9. Dihydropyrimidinase (Dihydrothymine), EC 3.5.2.2
   5,6-dihydrothymine + H2O -> 3-Ureidoisobutyrate + H+  (cytosol)
   Genes: CJJP110B_RS0107370

Subsystem: Pyrimidine catabolism